104628.50 (emmamglass/ProbioticsAndWomensHealth): Methane metabolism
Organism: Helicobacter suis
4 reactions and 4 genes.
The model file names no subsystems; reactions are grouped by the subsystem or pathway that their identifiers have in BiGG, VMH, KEGG or MetaCyc, so a group may be only a fragment of its pathway.
Gene identifiers with a prefix, such as hfe:HFELIS_12990, appear to be sequence matches in KEGG and can belong to other species.

1. 5,10-methylenetetrahydromethanopterin:glycine hydroxymethyltransferase, EC 2.1.2.-, 2.1.2.1
   H4MPT + L-Serine <-> 5,10-Methylenetetrahydromethanopterin + H2O + Glycine  (cytosol)
   Genes: hfe:HFELIS_12990

2. Formate dehydrogenase (NADP+), EC 1.17.1.10, 1.2.1.43
   NADP + Formate -> NADPH + CO2  (cytosol)
   Genes: geb:GM18_3695

3. Fructose-Bisphosphate Aldolase, Putative, EC 4.1.2.13
   Glycerone-phosphate + Glyceraldehyde3-phosphate <-> D-fructose-1,6-bisphosphate  (cytosol)
   Genes: hfe:HFELIS_11590

4. Fructose-1,6-Bisphosphatase, Putative / D-Fructose-1,6-Bisphosphate 1-Phosphohydrolase, Putative / Fbpase, Putative, EC 3.1.3.11
   D-fructose-1,6-bisphosphate + H2O <-> Phosphate + D-fructose-6-phosphate  (cytosol)
   Genes: hhm:BN341_17240

Genes: hfe:HFELIS_12990, hhm:BN341_17240, geb:GM18_3695, hfe:HFELIS_11590